Reactions with no subsystem in an organism or community that the file does not name (part 2 of 2)
Subsystem of gimme_output (diCenzo-GC/Tn-Core), a genome-scale metabolic model of an organism or community that the file does not name. It holds 140 reactions and 286 genes.

- O2 + 2-Octaprenyl-6-methoxyphenol -> H2O + 2-Octaprenyl-6-methoxy-1,4-benzoquinone in the cytosol. 2-octaprenyl-6-methoxyphenol hydroxylase, encoded by smc03804 or smc00316. PROTEIN_ASSOCIATION:(smc03804 or smc00316)
- NAD + Dihydrolipoamide <-> H+ + NADH + Lipoamide in the cytosol. Dihydrolipoamide:NAD+ oxidoreductase (EC 1.8.1.4), encoded by smc02487 or smc03204 or smc01035. PROTEIN_ASSOCIATION:(lpdA2 or lpdA3 or lpdA1);KEGG_RID:R07618;PROTEIN_CLASS:1.8.1.4
- ATP + H2O + GTP + Sulfate <-> PPi + Phosphate + GDP + APS in the cytosol. Sulfate adenyltransferase, encoded by (smc00091 or sma0855 or smb21223) and (smb21224 or smc00090 or sma0857). PROTEIN_ASSOCIATION:((cysD or nodP1 or nodP2) and (nodQ2 or cysN or nodQ1));PROTEIN_CLASS:2.7.7.4
- trdrd + APS -> trdox + Sulfite + AMP in the cytosol. APSPTi (EC 1.8.4.10), encoded by smc00092 and smc00092. PROTEIN_ASSOCIATION:(cysH and cysH);KEGG_RID:R07176;PROTEIN_CLASS:1.8.4.10
- Citrate <-> Isocitrate in the cytosol. citrate hydro-lyase (EC 4.2.1.3), encoded by smc03846. PROTEIN_ASSOCIATION:acnA;KEGG_RID:R01324;PROTEIN_CLASS:4.2.1.3
- NADPH + 2 O2 + 2 NO -> H+ + NADP + 2 Nitrate in the cytosol. nitric oxide, NADPH2:oxygen oxidoreductase (EC 1.14.12.17), encoded by sma1191. PROTEIN_ASSOCIATION:fhp;KEGG_RID:R05725;PROTEIN_CLASS:1.14.12.17 Closed in the default model.
- D-Glucose -> D-Fructose in the cytosol. xylose isomerase (EC 5.3.1.5), encoded by smc03163. PROTEIN_ASSOCIATION:xylA;KEGG_RID:R00878;PROTEIN_CLASS:5.3.1.5 Closed in the default model.
- H2O + Cystathionine -> Homocysteine + Pyruvate + NH3 in the cytosol. Cystathionine L-homocysteine-lyase (deaminating) (EC 4.4.1.8), encoded by smc02117. PROTEIN_ASSOCIATION:metC;KEGG_RID:R01285;PROTEIN_CLASS:4.4.1.8 Closed in the default model.
- H+ + NADH + Menaquinone 8 -> NAD + Menaquinol 8 in the cytosol. NADH dehydrogenase (menaquinone-8 & 0 protons) (EC 1.6.5.3), encoded by smc04452 or smb20861. PROTEIN_ASSOCIATION:(ndh or smb20861);PROTEIN_CLASS:1.6.5.3 Closed in the default model.
- H+ + NADH + 2-C-methyl-D-erythritol2-4-cyclodiphosphate -> H2O + NAD + 1-Hydroxy-2-methyl-2-butenyl 4-diphosphate in the cytosol. MECDPDH, encoded by smc03888. PROTEIN_ASSOCIATION:ispG
- GMP + dATP <-> GDP + dADP in the cytosol. guanylate kinase (GMP:dATP), encoded by smc00577 or smb21170. PROTEIN_ASSOCIATION:(gmk or smb21170);PROTEIN_CLASS:2.7.4.8
- Glycolate + Ubiquinone-8 -> Glyoxalate + Ubiquinol-8 in the cytosol. Glycolate oxidase, encoded by smc00926 and smc00832 and smc00833. PROTEIN_ASSOCIATION:(glcF and glcD and glcE) Closed in the default model.
- H2O + AIR -> 2 H+ + Phosphate + 0.5 O2 + Toxopyrimidine + Glycolaldehyde in the cytosol. 4-amino-5-hydroxymethyl-2-methylpyrimidine synthetase, encoded by smb20615. PROTEIN_ASSOCIATION:thiC Closed in the default model.
- H+ + AMP + Triphosphate <-> ADP + PPi in the cytosol. adenylate kinase (Inorganic triphosphate), encoded by smc01288. PROTEIN_ASSOCIATION:adk;PROTEIN_CLASS:2.7.4.3
- Inositol 1-phosphate -> D-glucose-6-phosphate in the cytosol. 1L-myo-Inositol-1-phosphate lyase (isomerizing), encoded by smb20249. PROTEIN_ASSOCIATION:smb20249;PROTEIN_CLASS:5.5.1.4 Closed in the default model.
- D-glucose-6-phosphate -> D-fructose-6-phosphate in the cytosol. D-Glucose-6-phosphate ketol-isomerase (EC 5.3.1.9), encoded by smc02042. PROTEIN_ASSOCIATION:smc02042;KEGG_RID:R02740;PROTEIN_CLASS:5.3.1.9 Closed in the default model.
- NADH + 2 O2 + 2 NO -> H+ + NAD + 2 Nitrate in the cytosol. nitric oxide, NAD(P)H2:oxygen oxidoreductase (EC 1.14.12.17), encoded by sma1191. PROTEIN_ASSOCIATION:fhp;KEGG_RID:R05724;PROTEIN_CLASS:1.14.12.17 Closed in the default model.
- Succinate + Cystathionine <-> L-Cysteine + O-Succinyl-L-homoserine in the cytosol. O-Succinyl-L-homoserine succinate-lyase (adding cysteine) (EC 2.5.1.48), encoded by smc02595 or smc01976 or smc01666. PROTEIN_ASSOCIATION:(metB or smc01976 or mdeA);KEGG_RID:R02508;PROTEIN_CLASS:2.5.1.48
- ATP + L-Cysteine + 1-deoxy-D-xylulose5-phosphate + L-Tyrosine -> CO2 + H2O + PPi + L-Alanine + 4-Hydroxy-benzylalcohol + AMP + 4-Methyl-5--2-phosphoethyl-thiazole in the cytosol. thiazole phosphate synthesis, encoded by smb23463 and smb20617. PROTEIN_ASSOCIATION:(ThiS and ThiG) Closed in the default model.
- NAD + 3-Hydroxyisobutyrate -> H+ + NADH + 3-Oxo-2-methylpropanoate in the cytosol. 3-Hydroxy-2-methylpropanoate:NAD+ oxidoreductase (EC 1.1.1.31), encoded by (smb20710 or smb20751) or (smc01638 or smc02227). PROTEIN_ASSOCIATION:((smb20710 or smb20751) or (smc01638 or fadB));KEGG_RID:R02047;PROTEIN_CLASS:1.1.1.35 Closed in the default model.
- CoA + NAD + 3-Oxo-2-methylpropanoate <-> CO2 + NADH + Propionyl-CoA in the cytosol. 2-Methyl-3-oxopropanoate:NAD+ oxidoreductase (CoA-propanoylating) (EC 1.2.1.27), encoded by smc00781. PROTEIN_ASSOCIATION:iolA;KEGG_RID:R00935;PROTEIN_CLASS:1.2.1.27
- 2 ATP + H2O + 2 L-Glutamine + Hydrogenobyrinate <-> 2 ADP + PPi + 2 L-Glutamate + Hydrogenobyrinate diamide in the cytosol. Hydrogenobyrinate  <=> Hydrogenobyrinate a,c diamide, encoded by smc04282. PROTEIN_ASSOCIATION:cobB
- Menaquinone 8 + Glycolate -> Menaquinol 8 + Glyoxalate in the cytosol. Glycolate oxidase, encoded by smc00926 and smc00832 and smc00833. PROTEIN_ASSOCIATION:(glcF and glcD and glcE) Closed in the default model.
- 4 H+ + O2 + 4 Cytochrome c2+ <-> 2 H2O + 4 Cytochrome c3+ in the cytosol. Ferrocytochrome-c:oxygen oxidoreductase (EC 1.7.2.1, 1.9.3.1), encoded by (sma0769 or sma1213 or sma0617) or smc01983 or (smc00009 or smb20174 or smb21368) or smc01985 or (smc00010 or smb21370) or (sma0766 or sma0615 or sma1216) or (sma0616 or sma1214 or sma0767) or (sma0765 or sma1220 or sma0612) or (smb21370 or smc00013) or smc01982 or smc03941 or smc01984. PROTEIN_ASSOCIATION:((fixP2 or fixP1 or fixP3) or coxN or (ctaC or smb20174 or smb21368) or coxP or (ctaD or smb21370) or (fixO2 or fixO3 or fixO1) or (fixQ3 or fixQ1 or fixQ2) or (fixN2 or fixN1 or fixN3) or (smb21370 or ctaE) or coxM or smc03941 or coxO);KEGG_RID:R00081;PROTEIN_CLASS:1.9.3.1
- NADH + Nitrous oxide -> H2O + NAD + N2 in the cytosol. Nitrogen:(NAD) oxidoreductase (N2O-forming) (EC 1.7.99.6), encoded by sma1182. PROTEIN_ASSOCIATION:nosZ;PROTEIN_CLASS:1.7.99.6 Closed in the default model.
- Menaquinone 8 + S-Dihydroorotate -> Menaquinol 8 + Orotate in the cytosol. dihydroorotic acid (menaquinone-8) (EC 1.3.3.1), encoded by smc02245. PROTEIN_ASSOCIATION:pyrD;PROTEIN_CLASS:1.3.3.1
- Isopentenyldiphosphate + all-trans-Hexaprenyl diphosphate -> PPi + all-trans-Heptaprenyl diphosphate in the cytosol. trans-hexaprenyltranstransferase (EC 2.5.1.-, 2.5.1.30), encoded by unknown gene. PROTEIN_ASSOCIATION:Unknown;KEGG_RID:R05612;PROTEIN_CLASS:2.5.1.30
- Isopentenyldiphosphate + all-trans-Heptaprenyl diphosphate -> PPi + Farnesylfarnesylgeraniol in the cytosol. rxn12008 (EC 2.5.1.-), encoded by unknown gene. PROTEIN_ASSOCIATION:Unknown;KEGG_RID:R05611
- S-Adenosyl-L-methionine + Putrescine -> CO2 + Spermidine + 5-Methylthioadenosine in the cytosol. Spermidine synthase, encoded by unknown gene. PROTEIN_ASSOCIATION:Unknown
- ATP + heptosyl-heptosyl-kdo2-lipidA -> ADP + phospho-heptosyl-heptosyl-kdo2-lipidA in the cytosol. LPS heptose kinase I (LPS core synthesis), encoded by unknown gene. PROTEIN_ASSOCIATION:Unknown;PROTEIN_CLASS:2.7.-.-
- ADP-L-glycero-D-manno-heptose + phospho-heptosyl-heptosyl-kdo2-lipidA -> ADP + heptosyl-phospho-heptosyl-heptosyl-kdo2-lipidA in the cytosol. heptosyltransferase III (LPS core synthesis), encoded by unknown gene. PROTEIN_ASSOCIATION:Unknown;PROTEIN_CLASS:2.4.1.-
- ATP + heptosyl-phospho-heptosyl-heptosyl-kdo2-lipidA -> ADP + phospho-heptosyl-phospho-heptosyl-heptosyl-kdo2-lipidA in the cytosol. LPS heptose kinase II (LPS core synthesis), encoded by unknown gene. PROTEIN_ASSOCIATION:Unknown
- CMP-KDO + phospho-heptosyl-phospho-heptosyl-heptosyl-kdo2-lipidA -> CMP + kdo-phospho-heptosyl-phospho-heptosyl-heptosyl-kdo2-lipidA in the cytosol. 3-deoxy-D-manno-octulosonic acid transferase III (LPS core biosynthesis), encoded by unknown gene. PROTEIN_ASSOCIATION:Unknown
- dTDP-rhamnose + kdo-phospho-heptosyl-phospho-heptosyl-heptosyl-kdo2-lipidA -> dTDP + inner core oligosaccharide lipid A in the cytosol. rhamnosyltransferase I (LPS core biosynthesis), encoded by unknown gene. PROTEIN_ASSOCIATION:Unknown
- UDP-glucose + inner core oligosaccharide lipid A -> UDP + glucosyl-inner core oligosaccharide lipid A in the cytosol. glucosyltransferase I (LPS core synthesis), encoded by smc01222 or smc01221 or smc01220. PROTEIN_ASSOCIATION:(LpsC or LpsD or LpsE);PROTEIN_CLASS:2.4.1.-
- UDP-glucose + glucosyl-inner core oligosaccharide lipid A -> UDP + galactosyl-glucosyl-inner core oligosaccharide lipid A in the cytosol. galactosyltransferase I (LPS core synthesis), encoded by unknown gene. PROTEIN_ASSOCIATION:Unknown;PROTEIN_CLASS:2.4.1.-
- UDP-glucose + galactosyl-glucosyl-inner core oligosaccharide lipid A -> UDP + glucosyl-galactosyl-glucosyl-inner core oligosaccharide lipid A in the cytosol. glucosyltransferase II (LPS core synthesis), encoded by smc01222 or smc01221 or smc01220. PROTEIN_ASSOCIATION:(LpsC or LpsD or LpsE);PROTEIN_CLASS:2.4.1.-
- UDP-glucose + glucosyl-galactosyl-glucosyl-inner core oligosaccharide lipid A -> UDP + glucosyl-glucosyl-galactosyl-glucosyl-inner core oligosaccharide lipid A in the cytosol. glucosyltransferase III (LPS core synthesis), encoded by smc01222 or smc01221 or smc01220. PROTEIN_ASSOCIATION:(LpsC or LpsD or LpsE);PROTEIN_CLASS:2.4.1.-
- glucosyl-glucosyl-galactosyl-glucosyl-inner core oligosaccharide lipid A + ADP-L-glycero-D-manno-heptose -> ADP + core oligosaccharide lipid A in the cytosol. heptosyltransferase IV (LPS core synthesis), encoded by unknown gene. PROTEIN_ASSOCIATION:Unknown;PROTEIN_CLASS:2.4.1.56
- H+ + NADH + O2 + Stachydrine -> H2O + NAD + Formaldehyde + N-methyl-L-proline in the cytosol. Stachydrine N-demethylation, encoded by sma0751 and sma0752 and sma0753. PROTEIN_ASSOCIATION:(sma0751 and sma0752 and sma0753);PROTEIN_CLASS:1.14.13.- Closed in the default model.
- H2O + O2 + N-methyl-L-proline -> Formaldehyde + H2O2 + L-Proline in the cytosol. N-methyl-L-proline N-demethylation, encoded by smb21570. PROTEIN_ASSOCIATION:stcD2;PROTEIN_CLASS:1.5.3.- Closed in the default model.
- ATP + CoA + Malonate -> PPi + AMP + Malonyl-CoA in the cytosol. Malonyl-CoA synthetase, encoded by sma0150. PROTEIN_ASSOCIATION:sma0150;PROTEIN_CLASS:6.2.1.- Closed in the default model.
- 17 H+ + Acetyl-CoA + 12 NADPH + 6 Malonyl-CoA -> 7 CoA + 6 CO2 + 5 H2O + 12 NADP + Myristic acid in the cytosol. b-ketoacyl synthetase (n-C14:0), encoded by smc00327 or smc00574 or smc01785 or smc04273. PROTEIN_ASSOCIATION:(FabB or FabF or FabH or Smc04273);PROTEIN_CLASS:2.3.1.41
- 22 H+ + Acetyl-CoA + 15 NADPH + 8 Malonyl-CoA -> 9 CoA + 8 CO2 + octadecenoate + 7 H2O + 15 NADP in the cytosol. b-ketoacyl synthetase (n-C18:1), encoded by smc00327 or smc00574 or smc01785 or smc04273. PROTEIN_ASSOCIATION:(FabB or FabF or FabH or Smc04273);PROTEIN_CLASS:2.3.1.41
- 2 UDP-N-acetylglucosamine -> 2 UDP + di-GlcNac in the cytosol. N-acetylglucosaminyltransferase, disaccharide, encoded by sma0866. PROTEIN_ASSOCIATION:NodC Closed in the default model.
- UDP-N-acetylglucosamine + di-GlcNac -> UDP + tri-GlcNac in the cytosol. N-acetylglucosaminyltransferase, trisaccharide, encoded by sma0866. PROTEIN_ASSOCIATION:NodC Closed in the default model.
- UDP-N-acetylglucosamine + tri-GlcNac -> UDP + tetra-GlcNac in the cytosol. N-acetylglucosaminyltransferase, tetrasaccharide, encoded by sma0866. PROTEIN_ASSOCIATION:NodC Closed in the default model.
- H2O + tetra-GlcNac -> H+ + Acetate + deacetylated tetra-GlcNac in the cytosol. Nod factor backbone deacetylase, encoded by sma0868. PROTEIN_ASSOCIATION:NodB Closed in the default model.
- Acetyl-CoA + deacetylated tetra-GlcNac -> H+ + CoA + Acetylated, deacetylated tetra-GlcNac in the cytosol. Nod factor acetyltransferase, encoded by sma0772. PROTEIN_ASSOCIATION:NodL Closed in the default model.
- H2O + O2 + Urate -> CO2 + H2O2 + Allantoin in the cytosol. uricase (EC 1.7.3.3), encoded by smc04388 or smc01534. PROTEIN_ASSOCIATION:(smc04388 or smc01534);KEGG_RID:R04187;PROTEIN_CLASS:1.7.3.3 Closed in the default model.
- H2O + Allantoin -> H+ + Allantoate in the cytosol. Allantoin amidohydrolase (EC 3.5.2.5), encoded by sma0552. PROTEIN_ASSOCIATION:sma0552;KEGG_RID:R02424;PROTEIN_CLASS:3.5.2.5 Closed in the default model.
- 100 ATP + 100 H2O + 18.95 TTP + 18.95 dATP + 31.05 dCTP + 31.05 dGTP -> 100 H+ + 100 ADP + 100 PPi + 100 Phosphate + DNA in the cytosol. DNA synthesis, encoded by smc01231 and smc02782 and smc01567 and unknown genes and smc02802 and (smc03788 or sma0892 or smc01375) and (smc00024 or smc01910) and smc01233 and smc02069 and unknown gene and (smc03959 or smb20912) and smc02070 and smc01018 and smc01364 and (smc00617 or smc01167) and smc02905 and smc01461 and smc00415 and smc02496 and unknown gene and smc01878 and smc01761. PROTEIN_ASSOCIATION:(gyrA and gyrB and dnaG and Unknown and Unknown and holA and (dnaE2 or dnaE3 or dnaE) and (smc or smc01910) and ssb and smc02069 and Unknown and (smc03959 or smb20912) and smc02070 and parE and topA and (smc00617 or dnaA) and dnaX and uvrD1 and dnaN and priA and Unknown and ligA and parC)
- 121.91 ATP + 100 H2O + 28.09 CTP + 28.09 GTP + 21.91 UTP -> 100 H+ + 100 ADP + 100 PPi + 100 Phosphate + RNA in the cytosol. RNA transcription, encoded by smc02700 and smc01563 and smc01720 and unknown gene and smc01285 and unknown gene and smc03861 and smc00659 and smc01316 and unknown gene and smc02652 and smc01317 and smc02912. PROTEIN_ASSOCIATION:(smc02700 and sigA and rnpA and Unknown and rpoA and Unknown and trmD and mnmA and rpoC and Unknown and rncS and rpoB and nusA)
- 4.2 ATP + 19930 GTP + 582 L-Glutamyl-tRNA-Glu + 1197 L-Alanyl-tRNA + 730 L-Arginyl-tRNA + 263 Asn-tRNA(Asn) + 529 L-Aspartyl-tRNA(Asp) + 93 L-Cysteinyl-tRNA(Cys) + 289 Gln-tRNA(Gln) + 843 Glycyl-tRNA(Gly) + 210 L-Histidyl-tRNA(His) + 546 L-Isoleucyl-tRNA(Ile) + 1015 L-Leucyl-tRNA + 319 L-Lysyl-tRNA + 213 L-Methionyl-tRNA + 393 L-Phenylalanyl-tRNA(Phe) + 501 L-Prolyl-tRNA(Pro) + 578 L-Seryl-tRNA(Ser) + 513 L-Threonyl-tRNA(Thr) + 138 L-Tryptophanyl-tRNA(Trp) + 228 L-Tyrosyl-tRNA(Tyr) + 755 L-Valyl-tRNA(Val) + 30 N-Formylmethionyl-tRNA -> 4.2 ADP + 9964 H2O + 19934.2 Phosphate + 19930 GDP + 582 tRNA-Glu + 501 tRNA(Pro) + 1197 tRNA(Ala) + 730 tRNA(Arg) + 263 tRNA(Asn) + 529 tRNA(Asp) + 93 tRNA(Cys) + 289 tRNA(Gln) + 843 tRNA(Gly) + 210 tRNA(His) + 546 tRNA(Ile) + 1015 tRNA(Leu) + 319 tRNA(Lys) + 243 tRNA(Met) + 393 tRNA(Phe) + 578 tRNA(Ser) + 513 tRNA(Thr) + 138 tRNA(Trp) + 228 tRNA(Tyr) + 755 tRNA(Val) + Protein in the cytosol. protein synthesis reaction, encoded by smc00323 and smc00335 and smc00363 and smc00364 and smc01152 and smc04434 and smc00565 and smc00567 and smc00568 and smc01803 and smc01804 and smc01369 and smc01321 and smc01320 and smc01319 and smc01318 and smc01314 and smc01313 and smc01310 and smc01309 and smc01308 and smc01307 and smc01306 and smc01305 and smc01304 and smc01303 and smc01302 and smc01301 and smc01300 and smc01299 and smc01298 and smc01297 and smc01296 and smc01295 and smc01294 and smc01293 and smc01292 and smc01291 and smc01290 and smc01287 and smc01286 and smc01283 and smc02101 and smc00485 and smc04320 and smc02692 and smc00704 and smc03990 and smc04003 and smc03934 and smc03770 and smc03772 and smc03859 and smc03863 and smc03881 and (smc02676 or smc02675 or smc03222) and (smc02668 or smc02462 or smc03220) and (smc02669 or smc02535 or smc03221). PROTEIN_ASSOCIATION:(rpsO and rpsA and rpmI and rplT and rpsT and rpmH and rplI and rpsR and rpsF and rpsI and rplM and rpmG and rplK and rplA and rplJ and rplL and rpsL and rpsG and rpsJ and rplC and rplD and rplW and rplB and rpsS and rplV and rpsC and rplP and rpmC and rpsQ and rplN and rplX and rplE and rpsN and rpsH and rplF and rplR and rpsE and rpmD and rplO and rpsM and rpsK and rplQ and rpsB and rpsD and rpsU and rplY and rpmB and rpmE and rpmJ and rpsU and rplU and rpmA and rpsP and rplS and rpmF and (rRNA and rRNA and rRNA) and (rRNA and rRNA and rRNA) and (rRNA and rRNA and rRNA))
- UDP-glucose + alpha-D-Galactosyl-diphosphoundecaprenol <-> UDP + EPSI intermediate - 1 galactose 1 glucose in the cytosol. Glucosyltransferase, encoded by smb20957. PROTEIN_ASSOCIATION:exoA
- UDP-glucose + EPSI intermediate - 1 galactose 1 glucose <-> UDP + EPSI intermediate - 1 galactose 2 glucose in the cytosol. Glucosyltransferase, encoded by smb20956. PROTEIN_ASSOCIATION:exoL
- Acetyl-CoA + EPSI intermediate - 1 galactose 2 glucose <-> CoA + EPSI intermediate - 1 galactose 2 glucose 1 acetyl in the cytosol. Acetyltransferase, encoded by smb20943. PROTEIN_ASSOCIATION:exoZ
- UDP-glucose + EPSI intermediate - 1 galactose 2 glucose 1 acetyl <-> UDP + EPSI intermediate - 1 galactose 3 glucose 1 acetyl in the cytosol. Glucosyltransferase, encoded by smb20958. PROTEIN_ASSOCIATION:exoM
- UDP-glucose + EPSI intermediate - 1 galactose 3 glucose 1 acetyl <-> UDP + EPSI intermediate - 1 galactose 4 glucose 1 acetyl in the cytosol. Glucosyltransferase, encoded by smb20959. PROTEIN_ASSOCIATION:exoO
- UDP-glucose + EPSI intermediate - 1 galactose 4 glucose 1 acetyl <-> UDP + EPSI intermediate - 1 galactose 5 glucose 1 acetyl in the cytosol. Glucosyltransferase, encoded by smb20948. PROTEIN_ASSOCIATION:exoU
- UDP-glucose + EPSI intermediate - 1 galactose 5 glucose 1 acetyl <-> UDP + EPSI intermediate - 1 galactose 6 glucose 1 acetyl in the cytosol. Glucosyltransferase, encoded by smb21690. PROTEIN_ASSOCIATION:exoW
- Succinyl-CoA + EPSI intermediate - 1 galactose 6 glucose 1 acetyl <-> UDP + EPSI intermediate - 1 galactose 6 glucose 1 acetyl 1 succinyl in the cytosol. Succinyltransferase, encoded by smb20954. PROTEIN_ASSOCIATION:exoH
- UDP-glucose + EPSI intermediate - 1 galactose 6 glucose 1 acetyl 1 succinyl <-> UDP + EPSI intermediate - 1 galactose 7 glucose 1 acetyl 1 succinyl in the cytosol. Glucosyltransferase, encoded by unknown gene. PROTEIN_ASSOCIATION:Unknown
- H2O + Phosphoenolpyruvate + EPSI intermediate - 1 galactose 7 glucose 1 acetyl 1 succinyl <-> H+ + Phosphate + EPSI intermediate - 1 galactose 7 glucose 1 acetyl 1 succinyl 1 pyruvate in the cytosol. Pyruvyltransferase, encoded by smb20949. PROTEIN_ASSOCIATION:exoV
- L-Threonine + ATP <-> ADP + L-Threonine phosphate in the cytosol. Threonine phosphate synthase, encoded by unknown gene. PROTEIN_ASSOCIATION:Unknown;KEGG_RID:R06531;PROTEIN_CLASS:2.7.1.177
- O2 + FMNH2 <-> H2O + D-Erythrose4-phosphate + Dimethylbenzimidazole in the cytosol. 5,6-dimethylbenzimidazole synthase, encoded by smc00166. PROTEIN_ASSOCIATION:bluB;KEGG_RID:R09083;PROTEIN_CLASS:1.13.11.79
- Ubiquinone-8 + FADH2 -> Ubiquinol-8 + FAD in the cytosol. FADH2 dependent ubiquinone reduction, no gene assigned. PROTEIN_ASSOCIATION:;KEGG_RID:;PROTEIN_CLASS:
- Acetyl-CoA + Carboxybiotin-carboxyl-carrier protein -> Holo-[carboxylase] + Malonyl-CoA in the cytosol. Acetyl-CoA:carbon-dioxide ligase (ADP-forming) (EC 6.4.1.2), encoded by smc02764 and smc00690. PROTEIN_ASSOCIATION:(accD and accA);KEGG_RID:R04386;PROTEIN_CLASS:6.4.1.2
- ATP + H2CO3 + Holo-[carboxylase] <-> H+ + ADP + Phosphate + Carboxybiotin-carboxyl-carrier protein in the cytosol. biotin-carboxyl-carrier-protein:carbon-dioxide ligase (ADP-forming) (EC 6.3.4.14), encoded by smc01345 and smc01344. PROTEIN_ASSOCIATION:(accC and accB);KEGG_RID:R04385;PROTEIN_CLASS:6.3.4.14
- FADH2 + Tiglyl-CoA -> FAD + 2-Methylbutyryl-CoA in the cytosol. (S)-2-methylbutanoyl-CoA:acceptor 2,3-oxidoreductase (EC 1.3.99.12), encoded by smb20753. PROTEIN_ASSOCIATION:smb20753;PROTEIN_CLASS:1.3.99.12 Closed in the default model.
- O2 + 2 2-Methylbutyryl-CoA -> 2 H2O + 2 Tiglyl-CoA in the cytosol. (S)-2-methylbutanoyl-CoA:oxygen 2,3-oxidoreductase (EC 1.3.99.2), encoded by sma1400 or smc01639 or sma2091. PROTEIN_ASSOCIATION:(sma1400 or smc01639 or sma2091);PROTEIN_CLASS:1.3.99.2 Closed in the default model.